# Cardiolipin Biosynthesis CL(i-14:0/18:0/i-19:0/20:0) (PW326321)

Organism: Mus musculus
Category: Metabolic
Propagated by homology from PW242048

## Description
Cardiolipin (CL) is an important component of the inner mitochondrial membrane where it constitutes about 20% of the total lipid composition. It is essential for the optimal function of numerous enzymes that are involved in mitochondrial energy metabolism (Wikipedia). Cardiolipin biosynthesis occurs mainly in the mitochondria, but there also exists an alternative synthesis route for CDP-diacylglycerol that takes place in the endoplasmic reticulum. This second route may supplement this pathway. All membrane-localized enzymes are coloured dark green in the image. First, dihydroxyacetone phosphate (or glycerone phosphate) from glycolysis is used by the cytosolic enzyme glycerol-3-phosphate dehydrogenase [NAD(+)] to synthesize sn-glycerol 3-phosphate. Second, the mitochondrial outer membrane enzyme glycerol-3-phosphate acyltransferase esterifies an acyl-group to the sn-1 position of sn-glycerol 3-phosphate to form 1-acyl-sn-glycerol 3-phosphate (lysophosphatidic acid or LPA). Third, the enzyme 1-acyl-sn-glycerol-3-phosphate acyltransferase converts LPA into phosphatidic acid (PA or 1,2-diacyl-sn-glycerol 3-phosphate) by esterifying an acyl-group to the sn-2 position of the glycerol backbone. PA is then transferred to the inner mitochondrial membrane to continue cardiolipin synthesis. Fourth, magnesium-dependent phosphatidate cytidylyltransferase catalyzes the conversion of PA into CDP-diacylglycerol. Fifth, CDP-diacylglycerol--glycerol-3-phosphate 3-phosphatidyltransferase synthesizes phosphatidylglycerophosphate (PGP). Sixth, phosphatidylglycerophosphatase and protein-tyrosine phosphatase dephosphorylates PGP to form phosphatidylglycerol (PG). Last, cardiolipin synthase catalyzes the synthesis of cardiolipin by transferring a phosphatidyl group from a second CDP-diacylglycerol to PG. It requires a divalent metal cation cofactor.

## Reactions among these elements
1. Dihydroxyacetone phosphate + NADH => Glycerol 3-phosphate + NAD; catalysed by Glycerol-3-phosphate dehydrogenase [NAD(+)], cytoplasmic (Gpd1)
2. Isotetradecanoyl-CoA + Glycerol 3-phosphate => Coenzyme A + LysoPA(i-14:0/0:0); catalysed by Glycerol-3-phosphate acyltransferase

## Proteins
Glycerol-3-phosphate dehydrogenase [NAD(+)], cytoplasmic (Gpd1, P13707); Glycerol-3-phosphate dehydrogenase [NAD(+)], cytoplasmic (Gpd1, Q5DTS5); 1-Acyl-sn-glycerol-3-phosphate acyltransferase epsilon (Agpat5, Q9D1E8); 1-acyl-sn-glycerol-3-phosphate acyltransferase epsilon (Agpat5, Q8CGN6); Phosphatidate cytidylyltransferase 2 (Cds2, Q99L43); Phosphatidate cytidylyltransferase 2 (Cds2, Q6NSU1); CDP-diacylglycerol--glycerol-3-phosphate 3-phosphatidyltransferase, mitochondrial (Pgs1, Q8BHF7); CDP-diacylglycerol--glycerol-3-phosphate 3-phosphatidyltransferase, mitochondrial (Pgs1, Q8R4R7); Phosphatidylglycerophosphatase and protein-tyrosine phosphatase 1 (Ptpmt1, Q66GT5); Phosphatidylglycerophosphatase and protein-tyrosine phosphatase 1 (Ptpmt1, Q9D622); Glycerol-3-phosphate acyltransferase; Cardiolipin synthase

## Genes in the diagram
Gpam, Crls1

## Metabolites
Coenzyme A; Cytidine monophosphate; Cytidine triphosphate; Dihydroxyacetone phosphate; Glycerol 3-phosphate; Hydrogen Ion; Isotetradecanoyl-CoA; LysoPA(i-14:0/0:0); NAD; NADH; PG(16:0/16:0); Phosphate; Pyrophosphate; Stearoyl-CoA; Water